# Styrene degradation - Brucella abortus bv. 1 9-941
KEGG pathway bmb00643
Organism: Brucella abortus bv. 1 9-941 (Prokaryotes > Bacteria > Alphaproteobacteria > Brucella)
Projected from a reference pathway through KEGG orthologs, so not all of it need apply to this organism.
Class: Metabolism > Xenobiotics biodegradation and metabolism

## Reactions
  Acrylamide => Acrylic acid. Acrylic acid + Ammonia <=> Acrylamide + H2O (R05551, EC 3.5.1.4). Catalysed by amidase: BruAb2_0098, BruAb2_1042.
  3-Vinylcatechol => 2-Hydroxy-6-oxoocta-2,4,7-trienoate. 3-Vinylcatechol + Oxygen <=> 2-Hydroxy-6-oxoocta-2,4,7-trienoate (R05404, EC 1.13.11.2). Catalysed by catechol 2,3-dioxygenase: BruAb1_0860.
  2-Phenylacetamide => Phenylacetic acid. 2-Phenylacetamide + H2O <=> Phenylacetic acid + Ammonia (R02540, EC 3.5.1.4). Catalysed by amidase: BruAb2_0098, BruAb2_1042.
